One subsystem of CA2 (SystemsBioinformatics/pub-data), a genome-scale metabolic model of an organism or community that the file does not name: 135 reactions and 119 genes (part 2 of 2).
The model file names no subsystems; reactions are grouped by the subsystem or pathway that their identifiers have in BiGG, VMH, KEGG or MetaCyc, so a group may be only a fragment of its pathway.

72. Sirohydrochlorin dehydrogenase (NAD), EC 1.3.1.76
   Nicotinamide adenine dinucleotide + Dihydrosirohydrochlorin -> H+ + Nicotinamide adenine dinucleotide - reduced + Sirohydrochlorin  (cytosol)
   Genes: BP1055
   Note: BioCyc: META:DIMETHUROPORDEHYDROG-RXN
MetaNetX (MNX) Equation: MNXR69898
KEGG Reaction: R03947
RHEA: 15613;15614;15615;15616
UniPathway Reaction: UCR03947;UER00222

73. Uroporphyrinogen decarboxylase (uroporphyrinogen III), EC 4.1.1.37
   4 H+ + Uroporphyrinogen III -> 4 CO2 + Coproporphyrinogen III  (cytosol)
   Genes: BP3291
   Note: BioCyc: META:UROGENDECARBOX-RXN
BioPath Reaction: RXN01359
MetaNetX (MNX) Equation: MNXR5288
KEGG Reaction: R03197
RHEA: 19865;19866;19867;19868
UniPathway Reaction: UCR03197;UER00321

74. Coproporphyrinogen oxidase (O2 required), EC 1.3.3.3
   O2 + 2 H+ + Coproporphyrinogen III -> 2 H2O + 2 CO2 + Protoporphyrinogen IX  (cytosol)
   Genes: BP2310
   Note: BioCyc: META:RXN0-1461
BioPath Reaction: RXN00664
MetaNetX (MNX) Equation: MNXR1272
KEGG Reaction: R03220
RHEA: 18257;18258;18259;18260
UniPathway Reaction: UCR03220;UER00322

75. Protoporphyrinogen oxidase (aerobic), EC 1.3.3.4
   1.5 O2 + Protoporphyrinogen IX -> 3 H2O + Protoporphyrin  (cytosol)
   Genes: BP0679 or BP2372
   Note: BioPath Reaction: RXN00058
MetaNetX (MNX) Equation: MNXR69777

76. Oxygen Independent coproporphyrinogen-III oxidase, EC 1.3.99.22
   2 S-Adenosyl-L-methionine + Coproporphyrinogen III -> 2 CO2 + 2 5'-Deoxyadenosine + 2 L-Methionine + Protoporphyrinogen IX  (cytosol)
   Genes: BP1595
   Note: BioCyc: META:HEMN-RXN
MetaNetX (MNX) Equation: MNXR1273
KEGG Reaction: R06895
RHEA: 15425;15426;15427;15428
UniPathway Reaction: UCR06895;UER00323

77. O-Phospho-4-hydroxy-L-threonine:2-oxoglutarate aminotransferase, EC 2.6.1.52
   L-Glutamate + 2-Oxo-3-hydroxy-4-phosphobutanoate <-> 2-Oxoglutarate + O-Phospho-4-hydroxy-L-threonine  (cytosol)
   Genes: BP0945
   Note: BioCyc: META:PSERTRANSAMPYR-RXN
MetaNetX (MNX) Equation: MNXR32039
KEGG Reaction: R05085
RHEA: 16573;16574;16575;16576
UniPathway Reaction: UCR05085;UER00311

78. S-adenosylmethione:2-demthylmenaquinole methyltransferase (menaquinone 8), EC 2.1.1.163
   S-Adenosyl-L-methionine + 2-Demethylmenaquinol 8 -> H+ + S-Adenosyl-L-homocysteine + Menaquinol 8  (cytosol)
   Genes: BP0161 or BP3838
   Note: RHEA: 30063;30064;30065;30066
MetaNetX (MNX) Equation: MNXR710
BioCyc: META:ADOMET-DMK-METHYLTRANSFER-RXN

79. 4-amino-2-methyl-5-phosphomethylpyrimidine synthetase
   H2O + 5-amino-1-(5-phospho-D-ribosyl)imidazole -> 4 H+ + 4-Amino-2-methyl-5-phosphomethylpyrimidine + 2 Formate  (cytosol)
   Genes: BP0206
   Note: MetaNetX (MNX) Equation: MNXR68361

80. Phosphomethylpyrimidine kinase, EC 2.7.4.7
   ATP + 4-Amino-2-methyl-5-phosphomethylpyrimidine -> ADP + 2-Methyl-4-amino-5-hydroxymethylpyrimidine diphosphate  (cytosol)
   Genes: BP0316 or BP0317 or BP3598
   Note: BioCyc: META:PYRIMSYN3-RXN
MetaNetX (MNX) Equation: MNXR69768
KEGG Reaction: R04509
RHEA: 19893;19894;19895;19896
UniPathway Reaction: UCR04509;UER00138

81. 4-amino-2-methyl-5-phosphomethylpyrimidine synthetase
   H2O + Nicotinamide adenine dinucleotide + 5-amino-1-(5-phospho-D-ribosyl)imidazole -> 3 H+ + Nicotinamide adenine dinucleotide - reduced + 4-Amino-2-methyl-5-phosphomethylpyrimidine + 2 Formate  (cytosol)
   Genes: BP0206
   Note: MetaNetX (MNX) Equation: MNXR68362

82. Aspartate 1-decarboxylase, EC 4.1.1.15
   H+ + L-Aspartate -> CO2 + Beta-Alanine  (cytosol)
   Genes: BP1816
   Note: BioCyc: META:ASPDECARBOX-RXN
BioPath Reaction: RXN00901
MetaNetX (MNX) Equation: MNXR855
KEGG Reaction: R00489
RHEA: 19497;19498;19499;19500
UniPathway Reaction: UCR00489;UER00002

83. Pantothenate synthase, EC 6.3.2.1
   ATP + Beta-Alanine + (R)-Pantoate -> H+ + AMP + Diphosphate + (R)-Pantothenate  (cytosol)
   Genes: BP3821
   Note: BioCyc: META:PANTOATE-BETA-ALANINE-LIG-RXN
BioPath Reaction: RXN01474
MetaNetX (MNX) Equation: MNXR4088
KEGG Reaction: R02473
RHEA: 10912;10913;10914;10915
UniPathway Reaction: UCR02473;UER00005

84. Pantothenate kinase, EC 2.7.1.33
   ATP + (R)-Pantothenate -> ADP + H+ + D-4'-Phosphopantothenate  (cytosol)
   Genes: BP0097
   Note: BioCyc: META:PANTOTHENATE-KIN-RXN
BioPath Reaction: RXN01460
MetaNetX (MNX) Equation: MNXR4362
KEGG Reaction: R03018
RHEA: 16373;16374;16375;16376
UniPathway Reaction: UCR03018;UER00352

85. Phosphopantothenate-cysteine ligase, EC 6.3.2.5
   L-Cysteine + CTP + D-4'-Phosphopantothenate -> H+ + Diphosphate + CMP + N-((R)-4-Phosphopantothenoyl)-L-cysteine  (cytosol)
   Genes: BP1751
   Note: BioCyc: META:P-PANTOCYSLIG-RXN
MetaNetX (MNX) Equation: MNXR4400
KEGG Reaction: R04231
RHEA: 19397;19398;19399;19400
UniPathway Reaction: UCR04231;UER00353

86. Phosphopantothenoylcysteine decarboxylase, EC 4.1.1.36
   H+ + N-((R)-4-Phosphopantothenoyl)-L-cysteine -> CO2 + Pantetheine 4'-phosphate  (cytosol)
   Genes: BP1751
   Note: BioCyc: META:P-PANTOCYSDECARB-RXN
BioPath Reaction: RXN00520
MetaNetX (MNX) Equation: MNXR4382
KEGG Reaction: R03269
RHEA: 16793;16794;16795;16796
UniPathway Reaction: UCR03269;UER00354

87. Pantetheine-phosphate adenylyltransferase, EC 2.7.7.3
   ATP + H+ + Pantetheine 4'-phosphate -> Diphosphate + Dephospho-CoA  (cytosol)
   Genes: BP3471
   Note: BioCyc: META:PANTEPADENYLYLTRAN-RXN
BioPath Reaction: RXN01280
MetaNetX (MNX) Equation: MNXR4514
KEGG Reaction: R03035
RHEA: 19801;19802;19803;19804
UniPathway Reaction: UCR03035;UER00355

88. Dephospho-CoA kinase, EC 2.7.1.24
   ATP + Dephospho-CoA -> ADP + H+ + Coenzyme A  (cytosol)
   Genes: BP3817
   Note: BioCyc: META:DEPHOSPHOCOAKIN-RXN
BioPath Reaction: RXN00293
MetaNetX (MNX) Equation: MNXR1772
KEGG Reaction: R00130
RHEA: 18245;18246;18247;18248
UniPathway Reaction: UCR00130;UER00356

89. L-aspartate oxidase
   L-Aspartate + Ubiquinone-8 -> H+ + Iminoaspartate + Ubiquinol-8  (cytosol)
   Note: RHEA: 28683;28684;28685;28686
MetaNetX (MNX) Equation: MNXR81764

90. Quinolinate synthase, EC 2.5.1.72
   Dihydroxyacetone phosphate + Iminoaspartate -> Phosphate + 2 H2O + Quinolinate  (cytosol)
   Note: BioCyc: META:QUINOLINATE-SYNTHA-RXN
BioPath Reaction: RXN01093
MetaNetX (MNX) Equation: MNXR84092
KEGG Reaction: R04292
RHEA: 25888;25889;25890;25891
UniPathway Reaction: UCR04292;UER00327

91. Nicotinate-nucleotide diphosphorylase (carboxylating), EC 2.4.2.19
   2 H+ + 5-Phospho-alpha-D-ribose 1-diphosphate + Quinolinate -> Diphosphate + CO2 + Nicotinate D-ribonucleotide  (cytosol)
   Genes: BP3725
   Note: BioCyc: META:QUINOPRIBOTRANS-RXN
MetaNetX (MNX) Equation: MNXR69544
KEGG Reaction: R03348
RHEA: 12733;12734;12735;12736
UniPathway Reaction: UCR03348;UER00331

92. Biotin synthase (ala-L producing)
   L-Cysteine + Dethiobiotin -> 2 H+ + L-Alanine + Biotin  (cytosol)
   Genes: BP2718
   Note: MetaNetX (MNX) Equation: MNXR975

93. Biotin synthase, EC 2.8.1.6
   S-Adenosyl-L-methionine + Dethiobiotin + Sulfur -> H+ + 5'-Deoxyadenosine + L-Methionine + Biotin  (cytosol)
   Genes: BP2718
   Note: MetaNetX (MNX) Equation: MNXR81823

94. Chorismate pyruvate lyase, EC 4.1.3.40
   Chorismate -> Pyruvate + 4-Hydroxybenzoate  (cytosol)
   Genes: BP0981
   Note: BioCyc: META:CHORPYRLY-RXN
BioPath Reaction: RXN00162
MetaNetX (MNX) Equation: MNXR1161
RHEA: 16505;16506;16507;16508
KEGG Reaction: R01302

95. Cyclic pyranopterin monophosphate synthase, EC 4.1.99.18
   H2O + GTP -> Diphosphate + Cyclic pyranopterin monophosphate  (cytosol)
   Genes: BP2711 or (BP2706 and BP2711)
   Note: MetaNetX (MNX) Equation: MNXR61132
KEGG Reaction: R09394

96. 3,4-Dihydroxy-2-butanone-4-phosphate synthase, EC 4.1.99.12
   D-Ribulose 5-phosphate -> H+ + Formate + 3,4-dihydroxy-2-butanone 4-phosphate  (cytosol)
   Genes: BP0471 or BP3484
   Note: BioCyc: META:DIOHBUTANONEPSYN-RXN
MetaNetX (MNX) Equation: MNXR26412
KEGG Reaction: R07281
RHEA: 18457;18458;18459;18460
UniPathway Reaction: UCR07281;UER00399

97. Riboflavin synthase, EC 2.5.1.78
   3,4-dihydroxy-2-butanone 4-phosphate + 4-(1-D-Ribitylamino)-5-aminouracil -> Phosphate + 2 H2O + 6,7-Dimethyl-8-(1-D-ribityl)lumazine  (cytosol)
   Genes: BP3485
   Note: BioCyc: META:LUMAZINESYN-RXN
MetaNetX (MNX) Equation: MNXR82301
KEGG Reaction: R04457
RHEA: 26152;26153;26154;26155
UniPathway Reaction: UCR04457;UER00404

98. Riboflavin synthase, EC 2.5.1.9
   2 6,7-Dimethyl-8-(1-D-ribityl)lumazine -> Riboflavin + 4-(1-D-Ribitylamino)-5-aminouracil  (cytosol)
   Genes: BP3485
   Note: BioCyc: META:RIBOFLAVIN-SYN-RXN
MetaNetX (MNX) Equation: MNXR84099
KEGG Reaction: R00066
RHEA: 20772;20773;20774;20775
UniPathway Reaction: UCR00066;UER00405

99. Riboflavin kinase, EC 2.7.1.26
   ATP + Riboflavin -> ADP + H+ + FMN  (cytosol)
   Genes: BP1754
   Note: BioCyc: META:RIBOFLAVINKIN-RXN
MetaNetX (MNX) Equation: MNXR69844
KEGG Reaction: R00549
RHEA: 14357;14358;14359;14360
UniPathway Reaction: UCR00549;UER00406

100. FMN adenylyltransferase, EC 2.7.7.2
   ATP + H+ + FMN -> Diphosphate + Flavin adenine dinucleotide oxidized  (cytosol)
   Genes: BP1754
   Note: BioCyc: META:FADSYN-RXN
MetaNetX (MNX) Equation: MNXR81572
KEGG Reaction: R00161
RHEA: 17237;17238;17239;17240
UniPathway Reaction: UCR00161;UER00407

101. FMN reductase, EC 1.5.1.42
   H+ + Nicotinamide adenine dinucleotide - reduced + FMN -> Nicotinamide adenine dinucleotide + Reduced FMN  (cytosol)
   Genes: BP1347 or BP1931
   Note: RHEA: 21620;21621;21622;21623
BioCyc: META:RXN-9510
MetaNetX (MNX) Equation: MNXR69003
KEGG Reaction: R05705

102. FMN reductase, EC 1.5.1.39
   H+ + Nicotinamide adenine dinucleotide phosphate - reduced + FMN -> Nicotinamide adenine dinucleotide phosphate + Reduced FMN  (cytosol)
   Genes: BP1347
   Note: RHEA: 21624;21625;21626;21627
BioCyc: META:FMNREDUCT-RXN;META:RXN-12444
MetaNetX (MNX) Equation: MNXR68997
KEGG Reaction: R05706

103. 1,4-dihydroxy-2-napthoyl-CoA synthase
   H+ + O-Succinylbenzoyl-CoA -> H2O + 1,4-dihydroxy-2-napthoyl-CoA  (cytosol)
   Genes: BP0145
   Note: MetaNetX (MNX) Equation: MNXR82281

104. 1,4-dihydroxy-2-napthoyl-CoA thioesterase
   H2O + 1,4-dihydroxy-2-napthoyl-CoA -> H+ + Coenzyme A + 1,4-Dihydroxy-2-naphthoate  (cytosol)
   Genes: BP3347
   Note: MetaNetX (MNX) Equation: MNXR82282

105. Erythrose 4-phosphate dehydrogenase, EC 1.2.1.72
   H2O + Nicotinamide adenine dinucleotide + D-Erythrose 4-phosphate <-> 2 H+ + Nicotinamide adenine dinucleotide - reduced + 4-Phospho-D-erythronate  (cytosol)
   Note: BioCyc: META:ERYTH4PDEHYDROG-RXN
MetaNetX (MNX) Equation: MNXR1822
KEGG Reaction: R01825
RHEA: 12056;12057;12058;12059
UniPathway Reaction: UCR01825;UER00309

106. Erythronate 4-phosphate (4per) dehydrogenase, EC 1.1.1.290
   Nicotinamide adenine dinucleotide + 4-Phospho-D-erythronate <-> H+ + Nicotinamide adenine dinucleotide - reduced + 2-Oxo-3-hydroxy-4-phosphobutanoate  (cytosol)
   Note: BioCyc: META:ERYTHRON4PDEHYDROG-RXN
MetaNetX (MNX) Equation: MNXR4160
KEGG Reaction: R04210
RHEA: 18829;18830;18831;18832
UniPathway Reaction: UCR04210;UER00310

107. GDP diphosphokinase, EC 2.7.6.5
   ATP + GDP -> H+ + AMP + Guanosine 3',5'-bis(diphosphate)  (cytosol)
   Genes: BP1576 or BP3587
   Note: RHEA: 28098;28099;28100;28101
MetaNetX (MNX) Equation: MNXR69117
BioCyc: META:GDPPYPHOSKIN-RXN

108. Guanosine-3',5'-bis(diphosphate) 3'-diphosphatase, EC 3.1.7.2
   H2O + Guanosine 3',5'-bis(diphosphate) -> Diphosphate + GDP  (cytosol)
   Genes: BP1576
   Note: BioCyc: META:PPGPPSYN-RXN
MetaNetX (MNX) Equation: MNXR69771
KEGG Reaction: R00336
RHEA: 14253;14254;14255;14256
UniPathway Reaction: UCR00336;UER00886

109. Glutathione hydralase (periplasmic), EC 3.4.19, 3.4.19.13
   H2O + Reduced glutathione -> Cys-Gly + L-Glutamate  (periplasm)
   Genes: BP3107
   Note: MetaNetX (MNX) Equation: MNXR83073

110. GTP cyclohydrolase I, EC 3.5.4.16
   H2O + GTP -> H+ + Formate + 2-Amino-4-hydroxy-6-(erythro-1,2,3-trihydroxypropyl)dihydropteridine triphosphate  (cytosol)
   Genes: BP2797
   Note: BioCyc: META:GTP-CYCLOHYDRO-I-RXN
MetaNetX (MNX) Equation: MNXR2834
KEGG Reaction: R00424
RHEA: 17473;17474;17475;17476
UniPathway Reaction: UER00151

111. Dihydroneopterin triphosphate pyrophosphatase, EC 3.6.1.67
   H2O + 2-Amino-4-hydroxy-6-(erythro-1,2,3-trihydroxypropyl)dihydropteridine triphosphate -> H+ + Diphosphate + Dihydroneopterin monophosphate  (cytosol)
   Genes: BP2167 or BP2722 or BP3349 or BP3422 or BP3809
   Note: BioCyc: META:H2NEOPTERINP3PYROPHOSPHOHYDRO-RXN
MetaNetX (MNX) Equation: MNXR1717
KEGG Reaction: R04638
RHEA: 25302;25303;25304;25305
UniPathway Reaction: UCR04638;UER00152

112. Dihydroneopterin monophosphate dephosphorylase, EC 3.6.1.-
   H2O + Dihydroneopterin monophosphate -> Phosphate + Dihydroneopterin  (cytosol)
   Genes: BP2167 or BP2722 or BP3349 or BP3422
   Note: BioCyc: META:DIHYDRONEOPTERIN-MONO-P-DEPHOS-RXN
MetaNetX (MNX) Equation: MNXR1716
KEGG Reaction: R04621
RHEA: 25306;25307;25308;25309
UniPathway Reaction: UCR04621;UER00153

113. Dihydroneopterin aldolase reversible, EC 4.1.2.25
   Dihydroneopterin <-> Glycolaldehyde + 6-hydroxymethyl dihydropterin  (cytosol)
   Genes: BP3274
   Note: BioCyc: META:H2NEOPTERINALDOL-RXN;META:RXN-10857
BioPath Reaction: RXN01527
MetaNetX (MNX) Equation: MNXR1567
KEGG Reaction: R03504
RHEA: 10540;10541;10542;10543
UniPathway Reaction: UCR03504;UER00154

114. 6-hydroxymethyl-dihydropterin pyrophosphokinase, EC 2.7.6.3
   ATP + 6-hydroxymethyl dihydropterin -> H+ + AMP + 6-hydroxymethyl-dihydropterin pyrophosphate  (cytosol)
   Note: BioCyc: META:H2PTERIDINEPYROPHOSPHOKIN-RXN
BioPath Reaction: RXN00974
MetaNetX (MNX) Equation: MNXR55638
KEGG Reaction: R03503
RHEA: 11412;11413;11414;11415
UniPathway Reaction: UCR03503;UER00155

115. GTP cyclohydrolase II (25drapp), EC 3.5.4.25
   3 H2O + GTP -> 2 H+ + Diphosphate + Formate + 2,5-Diamino-6-(ribosylamino)-4-(3H)-pyrimidinone 5'-phosphate  (cytosol)
   Genes: BP3484
   Note: BioCyc: META:GTP-CYCLOHYDRO-II-RXN
MetaNetX (MNX) Equation: MNXR2835
KEGG Reaction: R00425
RHEA: 23704;23705;23706;23707
UniPathway Reaction: UCR00425;UER00400

116. Diaminohydroxyphosphoribosylaminopryrimidine deaminase (25drapp), EC 3.5.4.26
   H2O + H+ + 2,5-Diamino-6-(ribosylamino)-4-(3H)-pyrimidinone 5'-phosphate -> Ammonium + 5-Amino-6-(5'-phosphoribosylamino)uracil  (cytosol)
   Genes: BP2948
   Note: MetaNetX (MNX) Equation: MNXR82287

117. 5-amino-6-(5-phosphoribosylamino)uracil reductase, EC 1.1.1.193
   H+ + Nicotinamide adenine dinucleotide phosphate - reduced + 5-Amino-6-(5'-phosphoribosylamino)uracil -> Nicotinamide adenine dinucleotide phosphate + 5-Amino-6-(5'-phosphoribitylamino)uracil  (cytosol)
   Genes: BP2948
   Note: BioCyc: META:RIBOFLAVINSYNREDUC-RXN
MetaNetX (MNX) Equation: MNXR745
KEGG Reaction: R03458
RHEA: 17845;17846;17847;17848
UniPathway Reaction: UCR03458;UER00402

118. Pyrimidine phosphatase, EC 3.1.3.-
   H2O + 5-Amino-6-(5'-phosphoribitylamino)uracil -> Phosphate + 4-(1-D-Ribitylamino)-5-aminouracil  (cytosol)
   Note: BioCyc: META:RIBOPHOSPHAT-RXN
MetaNetX (MNX) Equation: MNXR4352
KEGG Reaction: R07280
RHEA: 25197;25198;25199;25200
UniPathway Reaction: UCR07280;UER00403

119. GTP diphosphokinase, EC 2.7.6.5
   ATP + GTP -> H+ + AMP + Guanosine 3'-diphosphate 5'-triphosphate  (cytosol)
   Genes: BP3587
   Note: BioCyc: META:GTPPYPHOSKIN-RXN
MetaNetX (MNX) Equation: MNXR69192
KEGG Reaction: R00429
RHEA: 22088;22089;22090;22091
UniPathway Reaction: UCR00429;UER00884

120. Guanosine 3'-diphosphate 5'-triphosphate 3'-diphosphatase, EC 3.1.7.2
   H2O + Guanosine 3'-diphosphate 5'-triphosphate -> Diphosphate + GTP  (cytosol)
   Genes: BP1576
   Note: RHEA: 33055;33056;33057;33058
MetaNetX (MNX) Equation: MNXR78000
BioCyc: META:RXN0-6427

121. Guanosine-5'-triphosphate,3'-diphosphate diphosphatase, EC 3.6.1.40
   H2O + Guanosine 3'-diphosphate 5'-triphosphate -> Phosphate + H+ + Guanosine 3',5'-bis(diphosphate)  (cytosol)
   Genes: BP1073
   Note: BioCyc: META:PPPGPPHYDRO-RXN
MetaNetX (MNX) Equation: MNXR69191
KEGG Reaction: R03409
RHEA: 13073;13074;13075;13076
UniPathway Reaction: UCR03409;UER00885

122. Hydroxymethylpyrimidine kinase (ATP), EC 2.7.1.49
   ATP + 4-Amino-5-hydroxymethyl-2-methylpyrimidine -> ADP + H+ + 4-Amino-2-methyl-5-phosphomethylpyrimidine  (cytosol)
   Genes: BP0316 or BP0317 or BP1321 or BP3598
   Note: BioCyc: META:OHMETPYRKIN-RXN
MetaNetX (MNX) Equation: MNXR2985
KEGG Reaction: R03471
RHEA: 23096;23097;23098;23099
UniPathway Reaction: UCR03471;UER00137

123. Lipoyl(octanoyl) transferase
   H+ + Octanoyl-ACP (n-C8:0ACP) -> Acyl carrier protein + Octanoate (protein bound)  (cytosol)
   Genes: BP0105
   Note: MetaNetX (MNX) Equation: MNXR83199

124. 3-methyl-2-oxobutanoate hydroxymethyltransferase, EC 2.1.2.11
   H2O + 3-Methyl-2-oxobutanoate + 5,10-Methylenetetrahydrofolate -> 2-Dehydropantoate + 5,6,7,8-Tetrahydrofolate  (cytosol)
   Genes: BP2850
   Note: RHEA: 11824;11825;11826;11827
KEGG Reaction: R01226
UniPathway Reaction: UCR01226;UER00003
MetaNetX (MNX) Equation: MNXR3626

125. 2-dehydropantoate 2-reductase, EC 1.1.1.169
   H+ + Nicotinamide adenine dinucleotide phosphate - reduced + 2-Dehydropantoate -> Nicotinamide adenine dinucleotide phosphate + (R)-Pantoate  (cytosol)
   Genes: BP1360
   Note: BioCyc: META:2-DEHYDROPANTOATE-REDUCT-RXN
BioPath Reaction: RXN00209
MetaNetX (MNX) Equation: MNXR1788
KEGG Reaction: R02472
RHEA: 16233;16234;16235;16236
UniPathway Reaction: UCR02472;UER00004

126. NAD diphosphatase, EC 3.6.1.9
   H2O + Nicotinamide adenine dinucleotide -> 2 H+ + AMP + NMN  (cytosol)
   Genes: BP3560 or BP3711
   Note: BioCyc: META:NADPYROPHOSPHAT-RXN
BioPath Reaction: RXN00220
MetaNetX (MNX) Equation: MNXR3745
RHEA: 11800;11801;11802;11803
KEGG Reaction: R00103

127. NMN nucleosidase, EC 3.2.2.14
   H2O + NMN -> H+ + Alpha-D-Ribose 5-phosphate + Nicotinamide  (cytosol)
   Note: MetaNetX (MNX) Equation: MNXR69541

128. Nicotinamidase, EC 3.5.1.19
   H2O + Nicotinamide -> Ammonium + Nicotinate  (cytosol)
   Genes: BP0582 or BP2949 or BP3506
   Note: MetaNetX (MNX) Equation: MNXR83458

129. Nicotinic acid mononucleotide pyrophosphorylase, EC 6.3.4.21
   ATP + H2O + 5-Phospho-alpha-D-ribose 1-diphosphate + Nicotinate -> ADP + Phosphate + Diphosphate + Nicotinate D-ribonucleotide  (cytosol)
   Genes: BP3583
   Note: BioCyc: META:NICOTINATEPRIBOSYLTRANS-RXN
MetaNetX (MNX) Equation: MNXR69521
KEGG Reaction: R01724
RHEA: 36163;36164;36165;36166
UniPathway Reaction: UCR01724;UER00457

130. NAD kinase, EC 2.7.1.23
   ATP + Nicotinamide adenine dinucleotide -> ADP + H+ + Nicotinamide adenine dinucleotide phosphate  (cytosol)
   Genes: BP2505
   Note: BioCyc: META:NAD-KIN-RXN
BioPath Reaction: RXN00607
MetaNetX (MNX) Equation: MNXR3759
RHEA: 18629;18630;18631;18632
KEGG Reaction: R00104

131. NAD synthase (nh3), EC 6.3.1.5
   ATP + Ammonium + Deamino-NAD+ -> H+ + Nicotinamide adenine dinucleotide + AMP + Diphosphate  (cytosol)
   Genes: BP2700
   Note: MetaNetX (MNX) Equation: MNXR83437

132. Naphthoate synthase, EC 4.1.3.36
   O-Succinylbenzoyl-CoA -> Coenzyme A + 1,4-Dihydroxy-2-naphthoate  (cytosol)
   Genes: BP0145
   Note: RHEA: 15525;15526;15527;15528
MetaNetX (MNX) Equation: MNXR3857
KEGG Reaction: R04150

133. Pyridoxal kinase, EC 2.7.1.35
   ATP + Pyridoxal -> ADP + H+ + Pyridoxal 5'-phosphate  (cytosol)
   Genes: BP1321
   Note: BioCyc: META:PYRIDOXKIN-RXN
MetaNetX (MNX) Equation: MNXR4538
KEGG Reaction: R00174
RHEA: 10224;10225;10226;10227
UniPathway Reaction: UCR00174;UER00298

134. Ribosylnicotinamide kinase, EC 2.7.1.22
   ATP + N Ribosylnicotinamide C11H15N2O5 -> ADP + H+ + NMN  (cytosol)
   Genes: BP0285
   Note: BioCyc: META:RIBOSYLNICOTINAMIDE-KINASE-RXN
BioPath Reaction: RXN00617
MetaNetX (MNX) Equation: MNXR4644
RHEA: 14017;14018;14019;14020
KEGG Reaction: R02324

135. Tyrosine lyase, EC 4.1.99.19
   Nicotinamide adenine dinucleotide phosphate - reduced + S-Adenosyl-L-methionine + L-Tyrosine -> H+ + Nicotinamide adenine dinucleotide phosphate + 5'-Deoxyadenosine + L-Methionine + P-Cresol + Dehydroglycine  (cytosol)
   Genes: BP3597
   Note: RHEA: 26361;26362;26363;26364
MetaNetX (MNX) Equation: MNXR84364
BioCyc: META:RXN-11319

Subsystem: Cofactor and Prosthetic Group Biosynthesis